AGORA2 Rikenellaceae nov ERR2221110: Lysine metabolism
Organism: Rikenellaceae nov ERR2221110
5 reactions and 4 genes.

1. N-acetyl-L,L-diaminopimelate deacetylase (DAPDA), EC 3.5.1.47
   H2O + N6-Acetyl-LL-2,6-diaminoheptanedioate <=> LL-2,6-Diaminoheptanedioate + Acetate  (cytosol)
   Genes: ERR2221110.contigs.RAST.CDS.943

2. diaminopimelate epimerase (DAPE), EC 5.1.1.7
   LL-2,6-Diaminoheptanedioate <=> meso-2,6-Diaminoheptanedioate  (cytosol)
   Genes: ERR2221110.contigs.RAST.CDS.906

3. diaminopimelate decarboxylase (DAPDC), EC 4.1.1.20
   meso-2,6-Diaminoheptanedioate + H+ => CO2 + L-lysine  (cytosol)
   Genes: ERR2221110.contigs.RAST.CDS.2269

4. L-2-Amino-6-oxopimelate conversion to 2,3,4,5-Tetrahydrodipicolinate (spontaneous) (L2A6ODs)
   L-2-Amino-6-oxopimelate => H2O + H+ + 2,3,4,5-Tetrahydrodipicolinate  (cytosol)

5. tetrahydrodipicolinate succinylase (THDPS), EC 2.3.1.117
   H2O + Succinyl-CoA + 2,3,4,5-Tetrahydrodipicolinate => CoA + N-Succinyl-2-L-amino-6-oxoheptanedioate  (cytosol)
   Genes: ERR2221110.contigs.RAST.CDS.852